A KEGG organism pathway
Organism: Acinetobacter sp. Z1 (Prokaryotes > Bacteria > other Gammaproteobacteria > Acinetobacter)
Derived from the reference map by orthology, which does not show that the pathway is active here.
Only part of this genome's gene assignments is listed here.

[Reaction sequence 1]
1) Choline => Betaine aldehyde. Choline + Acceptor <=> Betaine aldehyde + Reduced acceptor (R01025, EC 1.1.99.1). Catalysed by choline dehydrogenase: betA (NGC85_13275).
2) Betaine aldehyde => Betaine. Betaine aldehyde + NAD+ + H2O <=> Betaine + NADH + 2 H+ (R02565, EC 1.2.1.8). Catalysed by betaine-aldehyde dehydrogenase: betB (NGC85_13270). Alternatively: Betaine aldehyde + NADP+ + H2O <=> Betaine + NADPH + 2 H+ (R02566, EC 1.2.1.8). Catalysed by betaine-aldehyde dehydrogenase: betB.

[Reaction sequence 2 (genes listed for only part of it)]
1) L-Aspartate => 4-Phospho-L-aspartate. Reaction R00480.
2) 4-Phospho-L-aspartate => L-Aspartate 4-semialdehyde. L-Aspartate 4-semialdehyde + Orthophosphate + NADP+ <=> 4-Phospho-L-aspartate + NADPH + H+ (R02291, EC 1.2.1.11). Catalysed by aspartate-semialdehyde dehydrogenase: asd (NGC85_14570).
3) L-Aspartate 4-semialdehyde <=> L-Homoserine. Reaction R01773 or R01775.
4) L-Homoserine => O-Phospho-L-homoserine. ATP + L-Homoserine <=> ADP + O-Phospho-L-homoserine (R01771, EC 2.7.1.39). Catalysed by phosphoserine / homoserine phosphotransferase: thrH (NGC85_03750).
5) O-Phospho-L-homoserine => L-Threonine. O-Phospho-L-homoserine + H2O <=> L-Threonine + Orthophosphate (R01466, EC 4.2.3.1). Catalysed by threonine synthase: thrC (NGC85_15575).

[Reaction sequence 3 (genes listed for only part of it)]
1) 3-Phospho-D-glycerate <=> 3-Phosphonooxypyruvate. Reaction R01513.
2) 3-Phosphonooxypyruvate <=> O-Phospho-L-serine. O-Phospho-L-serine + 2-Oxoglutarate <=> 3-Phosphonooxypyruvate + L-Glutamate (R04173, EC 2.6.1.52). Catalysed by phosphoserine aminotransferase: serC (NGC85_05280).
3) O-Phospho-L-serine => L-Serine. O-Phospho-L-serine + H2O <=> L-Serine + Orthophosphate (R00582, EC 3.1.3.3). Catalysed by phosphoserine phosphatase: serB (NGC85_00390); phosphoserine / homoserine phosphotransferase: thrH.

[Further reactions]
  L-Serine => Pyruvate. L-Serine <=> Pyruvate + Ammonia (R00220, EC 4.3.1.19). Catalysed by threonine dehydratase: ilvA (NGC85_07855).
  Dihydrolipoylprotein => Lipoylprotein. Dihydrolipoylprotein + NAD+ <=> Lipoylprotein + NADH + H+ (R03815, EC 1.8.1.4). Catalysed by dihydrolipoyl dehydrogenase: lpdA (NGC85_04245).
  L-Threonine => 2-Oxobutanoate. L-Threonine <=> 2-Oxobutanoate + Ammonia (R00996, EC 4.3.1.19). Catalysed by threonine dehydratase: ilvA.
  D-Serine <=> Pyruvate. D-Serine <=> Pyruvate + Ammonia (R00221, EC 4.3.1.18). Catalysed by D-serine dehydratase: dsdA (NGC85_07560).
  L-Serine => L-Tryptophan. L-Serine + Indoleglycerol phosphate <=> L-Tryptophan + D-Glyceraldehyde 3-phosphate + H2O (R02722, EC 4.2.1.20). Catalysed by tryptophan synthase alpha chain: trpA (NGC85_03210).
  D-Glycerate <=> Hydroxypyruvate. D-Glycerate + NAD+ <=> Hydroxypyruvate + NADH + H+ (R01388, EC 1.1.1.81). Catalysed by glyoxylate/hydroxypyruvate/2-ketogluconate reductase: NGC85_11320.
  D-Glycerate <=> Hydroxypyruvate. D-Glycerate + NADP+ <=> Hydroxypyruvate + NADPH + H+ (R01392, EC 1.1.1.79, 1.1.1.81). Catalysed by glyoxylate/hydroxypyruvate/2-ketogluconate reductase: NGC85_11320.
  2-Phospho-D-glycerate <=> 3-Phospho-D-glycerate (R01518, EC 5.4.2.12). Catalysed by 2,3-bisphosphoglycerate-independent phosphoglycerate mutase: gpmI (NGC85_15610).

[Other genes on the map]
  gcvH (NGC85_07255): glycine cleavage system H protein [K02437]

This pathway is Glycine, serine and threonine metabolism - Acinetobacter sp. Z1.
KEGG pathway acik00260
Class: Metabolism > Amino acid metabolism

[Modules complete in this genome]
  Betaine biosynthesis, choline => betaine (M00555)
